Bradyrhizobium japonicum (jmcamza/biotech-strains-gems): Tyrosine metabolism
Organism: Bradyrhizobium japonicum
6 reactions and 6 genes.
The model file names no subsystems; reactions are grouped by the subsystem or pathway that their identifiers have in BiGG, VMH, KEGG or MetaCyc, so a group may be only a fragment of its pathway.

- 3-(4-Hydroxyphenyl)pyruvate + O2 → CO2 + Homogentisate in the cytosol. 4 Hydroxyphenylpyruvateoxygen oxidoreductase (EC 1.13.11.27), encoded by WP_014490499.1.
- O2 + Homogentisate → H+ + 4 Maleylacetoacetate in the cytosol. Homogentisateoxygen 1 2 oxidoreductase  decyclizing (EC 1.13.11.5), encoded by WP_014490503.1.
- 4 Maleylacetoacetate → 4 Fumarylacetoacetate in the cytosol. Maleylacetoacetate isomerase (EC 5.2.1.2), encoded by WP_014490324.1.
- H2O + 4 Fumarylacetoacetate → Acetoacetate + Fumarate + H+ in the cytosol. Fumarylacetoacetase (EC 3.7.1.2), encoded by WP_014490502.1.
- 2-Hydroxyhepta-2-4-dienedioate ⇌ 2-Oxohept-3-ene-1,7-dioate in the cytosol. 2-hydroxyhepta-2,4-diene-1,7-dioate isomerase, encoded by WP_014498398.1.
- H2O + 2-Oxohept-3-ene-1,7-dioate → 2,4-Dihydroxyhept-2-enedioate in the cytosol. 2-oxo-hept-3-ene-1,7-dioate hydratase (EC 4.2.1.-), encoded by WP_014491473.1.

Genes: WP_014490499.1, WP_014490502.1, WP_014490503.1, WP_014498398.1, WP_014490324.1, WP_014491473.1